AGORA2 Salmonella enterica subsp enterica serovar Newport str CVM 19567: Nitrogen metabolism
Organism: Salmonella enterica subsp enterica serovar Newport str CVM 19567
4 reactions and 4 genes.

reaction | equation | compartment | EC | gene rule | PMID
NADH:hydroxylamine oxidoreductase | Water + Nicotinamide adenine dinucleotide + Ammonium ⇌ 2 proton + Hydroxylamine + Nicotinamide adenine dinucleotide - reduced | cytosol | - | SEEN567_RS37490 or WP_000458785.1 | -
nitric oxide dioxygenase | Nicotinamide adenine dinucleotide - reduced + 2 Nitric oxide + 2 O2 → proton + Nicotinamide adenine dinucleotide + 2 Nitrate | cytosol | 1.14.12.17 | 796735.3.3334_88.peg | -
nitric oxide dioxygenase | Nicotinamide adenine dinucleotide phosphate - reduced + 2 Nitric oxide + 2 O2 → proton + Nicotinamide adenine dinucleotide phosphate + 2 Nitrate | cytosol | 1.14.12.17 | 796735.3.3334_88.peg | -
Ureidoglycolate hydrolase | Water + 2 proton + (-)-Ureidoglycolate → Carbon dioxide + glyoxylate + 2 Ammonium | cytosol | 3.5.3.19 | SEEN567_RS40625 | -

Genes: SEEN567_RS37490, WP_000458785.1, 796735.3.3334_88.peg, SEEN567_RS40625